Reactions with no subsystem in an organism or community that the file does not name (part 2 of 9)
Subsystem of tan_GC (nadinetoepfer/mmon-gcm), a genome-scale metabolic model of an organism or community that the file does not name. It holds 1452 reactions and 930 genes.

reaction | equation | compartment | EC | gene rule | PMID
RXN-3522:NIL | H+ + NADPH + 2 CPD-318 -> NADP + 2 ASCORBATE | p1_Open | - | SOLYC10G083890.1 or SOLYC09G008420.2 or SOLYC06G075050.1 or SOLYC09G009390.2 or SOLYC06G075060.1 or SOLYC10G079270.1 or SOLYC08G081530.2 or SOLYC11G069640.1 or SOLYC02G086710.2 or SOLYC09G009830.2 or SOLYC06G075070.2 | -
GLUTATHIONE-REDUCT-NADPH-RXN:Glutathione reductase (NADPH) | OXIDIZED-GLUTATHIONE + NADPH + H+ -> NADP + 2 GLUTATHIONE | p1_Open | - | SOLYC09G065900.2 or SOLYC09G091840.2 | -
1.8.4.9-RXN:Adenylyl-sulfate reductase (glutathione) | 2 GLUTATHIONE + APS -> 0.15 aSO3 + OXIDIZED-GLUTATHIONE + 0.85 SO3 + AMP + 1.85 H+ | p1_Open | - | SOLYC03G031620.2 or SOLYC02G080640.2 or SOLYC02G032860.2 | -
SULFITE-REDUCTASE-FERREDOXIN-RXN:Sulfite reductase (ferredoxin) | 0.15 aSO3 + 0.85 SO3 + 6 Reduced_ferredoxins + 6.85 H+ -> HS + 6 Oxidized_ferredoxins + 3 H2O | p1_Open | - | SOLYC11G065620.1 | -
GLUTATHIONE-PEROXIDASE-RXN:NIL | 2 GLUTATHIONE + HYDROGEN-PEROXIDE -> H2O + OXIDIZED-GLUTATHIONE | p1_Open | - | SOLYC03G096040.2 or SOLYC08G006720.2 or SOLYC02G081340.2 or SOLYC12G056230.1 or SOLYC12G056240.1 or SOLYC08G080940.2 or SOLYC09G064850.2 or SOLYC06G073460.2 | -
Ferredoxin Plastoquinone Reductase p | 2 Reduced_ferredoxins + PLASTOQUINONE + 2 H+ -> 2 Oxidized_ferredoxins + PLASTOQUINOL_1 | p1_Open | - | - | -
Plastoquinol Oxidase p | 2 PLASTOQUINOL_1 + OXYGEN-MOLECULE -> 2 PLASTOQUINONE + 2 H2O | p1_Open | - | - | -
RXN-7679:NIL | CPD-7016 + 2 Reduced_ferredoxins + 2 H+ -> CHLOROPHYLL-A + 2 Oxidized_ferredoxins + H2O | p1_Open | - | - | -
RXN1F-66:NIL | 0.2 aPHYTYL-PYROPHOSPHATE_p + 0.8 PHYTYL-PYROPHOSPHATE + CHLOROPHYLLIDE-A <-> 0.55 PPI + CHLOROPHYLL-A + 0.45 bPPI + 0.65 H+ | p1_Open | - | SOLYC11G012850.1 or SOLYC09G014760.2 | -
INORGPYROPHOSPHAT-RXN:Inorganic pyrophosphatase | 0.45 bPPI + 0.55 PPI + H2O -> 2 Pi + 0.55 H+ | p1_Open | - | SOLYC08G083370.2 or SOLYC03G121420.2 or SOLYC00G112810.1 or SOLYC04G071880.2 or SOLYC06G068240.2 or SOLYC01G100390.2 or SOLYC09G010380.2 or SOLYC02G085050.2 or SOLYC02G069550.1 or SOLYC01G106430.2 or SOLYC06G062540.2 or SOLYC12G009840.1 or SOLYC03G117480.2 or SOLYC10G047950.1 or SOLYC06G062550.2 or SOLYC06G062560.1 or SOLYC12G055830.1 or SOLYC07G021710.2 or SOLYC07G007600.2 or SOLYC03G121430.1 or SOLYC08G013680.2 | -
Mehler Reaction p | OXYGEN-MOLECULE + Reduced_ferredoxins -> SUPER-OXIDE + Oxidized_ferredoxins | p1_Open | - | - | -
SUPEROX-DISMUT-RXN:Superoxide dismutase | 2 SUPER-OXIDE + 2 H+ -> HYDROGEN-PEROXIDE + OXYGEN-MOLECULE | p1_Open | - | SOLYC11G066390.1 or SOLYC03G062890.2 or SOLYC01G102380.2 or SOLYC08G079830.2 or SOLYC06G048410.2 or SOLYC06G049080.2 or SOLYC02G021140.2 or SOLYC03G095180.2 or SOLYC01G067740.2 or SOLYC02G082590.2 or SOLYC06G048420.1 | -
NADPHoxp_tx | 0.5 OXYGEN-MOLECULE + NADPH + H+ -> H2O + NADP | p1_Open | - | - | -
RXN-7676:Chlorophyllide-a oxygenase | CHLOROPHYLLIDE-A + OXYGEN-MOLECULE + NADPH + H+ -> CPD-7015 + NADP + H2O | p1_Open | - | SOLYC11G012850.1 or SOLYC06G060310.2 or SOLYC05G032660.2 | -
RXN-7677:Chlorophyllide-a oxygenase | OXYGEN-MOLECULE + CPD-7015 + NADPH + H+ -> CPD-7014 + 2 H2O + NADP | p1_Open | - | SOLYC11G012850.1 or SOLYC06G060310.2 or SOLYC05G032660.2 | -
RXN-7674:NIL | CPD-7014 + 0.2 aPHYTYL-PYROPHOSPHATE_p + 0.8 PHYTYL-PYROPHOSPHATE -> 0.55 PPI + 0.65 H+ + CHLOROPHYLL-B + 0.45 bPPI | p1_Open | - | SOLYC09G014760.2 or SOLYC11G012850.1 | -
RXN-7678:NIL | CHLOROPHYLL-B + NADPH + H+ -> NADP + CPD-7016 | p1_Open | - | SOLYC05G032660.2 or SOLYC07G024000.2 | -
RXN-7678:NIL | CHLOROPHYLL-B + NADH + H+ -> CPD-7016 + NAD | p1_Open | - | SOLYC05G032660.2 or SOLYC07G024000.2 | -
RXN-961:NIL | OXYGEN-MOLECULE + D-RIBULOSE-15-P2 -> CPD-67 + 2 H+ + G3P | p1_Open | - | SOLYC03G034220.2 or SOLYC12G062550.1 or SOLYC02G077860.1 or SOLYC07G021190.1 or SOLYC02G063150.2 or SOLYC12G062540.1 or SOLYC02G085950.2 or SOLYC00G203660.1 or SOLYC07G021200.1 or SOLYC07G017950.2 or SOLYC04G039840.1 or SOLYC12G062420.1 or SOLYC01G007330.2 | -
GPH-RXN:Phosphoglycolate phosphatase | CPD-67 + H2O -> Pi + GLYCOLLATE | p1_Open | - | SOLYC11G008620.1 or SOLYC04G015150.2 | -
PGLYCDEHYDROG-RXN:Phosphoglycerate dehydrogenase | NAD + G3P <-> 3-P-HYDROXYPYRUVATE + NADH + H+ | p1_Open | - | SOLYC11G020060.1 or SOLYC10G049890.1 or SOLYC03G044670.1 or SOLYC03G112070.2 or SOLYC03G123830.2 or SOLYC00G025510.1 or SOLYC02G086880.2 | -
FERREDOXIN--NITRITE-REDUCTASE-RXN:Ferredoxin--nitrite reductase | 8 H+ + 6 Reduced_ferredoxins + NITRITE -> AMMONIUM + 6 Oxidized_ferredoxins + 2 H2O | p1_Open | - | SOLYC01G108630.2 or SOLYC10G050890.1 | -
DIHYDRODIPICSYN-RXN:dihydrodipicolinate synthase | PYRUVATE + L-ASPARTATE-SEMIALDEHYDE -> 2-3-DIHYDRODIPICOLINATE + H+ + 2 H2O | p1_Open | - | SOLYC10G083110.1 or SOLYC03G044660.2 | -
DIHYDROPICRED-RXN:Dihydrodipicolinate reductase | 2-3-DIHYDRODIPICOLINATE + H+ + NADH -> DELTA1-PIPERIDEINE-2-6-DICARBOXYLATE + NAD | p1_Open | - | SOLYC03G026210.2 or SOLYC01G098380.2 | -
DIHYDROPICRED-RXN:Dihydrodipicolinate reductase | NADPH + H+ + 2-3-DIHYDRODIPICOLINATE -> NADP + DELTA1-PIPERIDEINE-2-6-DICARBOXYLATE | p1_Open | - | SOLYC03G026210.2 or SOLYC01G098380.2 | -
PYRUVATEORTHOPHOSPHATE-DIKINASE-RXN:Pyruvate,phosphate dikinase | PYRUVATE + Pi + 0.1 aATP + 0.9 ATP -> 0.55 PPI + AMP + 1.55 H+ + PHOSPHO-ENOL-PYRUVATE + 0.45 bPPI | p1_Open | - | SOLYC01G080460.2 | -
CYSTAGLY-RXN:Cystathionine γ-lyase | L-CYSTATHIONINE + H2O -> 2-OXOBUTANOATE + AMMONIUM + CYS | p1_Open | - | SOLYC10G079720.1 or SOLYC08G083110.2 or SOLYC08G008580.2 | -
2.3.1.180-RXN:Beta-ketoacyl-acyl-carrier-protein synthase III | MALONYL_ACP + H+ + ACETYL-COA -> CARBON-DIOXIDE + CO-A + Acetoacetyl_ACPs | p1_Open | - | SOLYC08G006560.2 or SOLYC03G097470.2 | -
RXN-9514:3-oxoacyl-[acyl-carrier protein] reductase | Acetoacetyl_ACPs + H+ + NADPH -> Beta 3 hydroxybutyryl ACPs + NADP | p1_Open | - | - | -
4.2.1.58-RXN:Crotonoyl-[acyl-carrier protein] hydratase | Beta 3 hydroxybutyryl ACPs <-> Crotonyl_ACPs + H2O | p1_Open | - | - | -
RXN-9657:Enoyl-[acyl-carrier protein] reductase (NADH) | NADH + Crotonyl_ACPs + H+ -> NAD + Butanoyl_ACPs | p1_Open | - | - | -
RXN-9516:3-oxoacyl-[acyl-carrier protein] synthase | MALONYL_ACP + Butanoyl_ACPs + H+ -> 3 oxo hexanoyl ACPs + ACP + CARBON-DIOXIDE | p1_Open | - | - | -
RXN-9518:3-oxoacyl-[acyl-carrier protein] reductase | 3 oxo hexanoyl ACPs + NADPH + H+ -> R 3 hydroxyhexanoyl ACPs + NADP | p1_Open | - | - | -
RXN-9520:3-hydroxydecanoyl-[acyl-carrier protein] dehydratase | R 3 hydroxyhexanoyl ACPs -> Hex 2 enoyl ACPs + H2O | p1_Open | - | - | -
RXN-9658:Enoyl-[acyl-carrier protein] reductase (NADPH, B-specific) | Hex 2 enoyl ACPs + NADH + H+ -> Hexanoyl_ACPs + NAD | p1_Open | - | - | -
RXN-9523:3-oxoacyl-[acyl-carrier protein] synthase | Hexanoyl_ACPs + MALONYL_ACP + H+ -> CARBON-DIOXIDE + 3 Oxo octanoyl ACPs + ACP | p1_Open | - | - | -
RXN-9524:3-oxoacyl-[acyl-carrier protein] reductase | 3 Oxo octanoyl ACPs + H+ + NADPH -> 3 Hydroxy octanoyl ACPs + NADP | p1_Open | - | - | -
4.2.1.59-RXN:3-hydroxyoctanoyl-[acyl-carrier protein] dehydratase | 3 Hydroxy octanoyl ACPs -> H2O + 2 Octenoyl ACPs | p1_Open | - | - | -
RXN-9659:Enoyl-[acyl-carrier protein] reductase (NADPH, B-specific) | 2 Octenoyl ACPs + NADH + H+ -> Octanoyl_ACPs + NAD | p1_Open | - | - | -
RXN-9651:3-oxoacyl-[acyl-carrier protein] synthase | Octanoyl_ACPs + H+ + MALONYL-COA -> CARBON-DIOXIDE + 3 oxo decanoyl ACPs + CO-A | p1_Open | - | - | -
RXN-9528:3-oxoacyl-[acyl-carrier protein] reductase | 3 oxo decanoyl ACPs + H+ + NADPH -> Beta hydroxydecanoyl ACPs + NADP | p1_Open | - | - | -
RXN-9655:NIL | Beta hydroxydecanoyl ACPs -> Trans D2 decenoyl ACPs + H2O | p1_Open | - | - | -
RXN-9660:Enoyl-[acyl-carrier protein] reductase (NADPH, B-specific) | Trans D2 decenoyl ACPs + NADH + H+ -> Decanoyl_ACPs + NAD | p1_Open | - | - | -
RXN-9531:3-oxoacyl-[acyl-carrier protein] synthase | Decanoyl_ACPs + MALONYL_ACP + H+ -> 3 oxo dodecanoyl ACPs + ACP + CARBON-DIOXIDE | p1_Open | - | - | -
RXN-9532:3-oxoacyl-[acyl-carrier protein] reductase | NADPH + 3 oxo dodecanoyl ACPs + H+ -> R 3 hydroxydodecanoyl ACPs + NADP | p1_Open | - | - | -
RXN-9533:3-hydroxyoctanoyl-[acyl-carrier protein] dehydratase | R 3 hydroxydodecanoyl ACPs -> Dodec 2 enoyl ACPs + H2O | p1_Open | - | - | -
RXN-9661:Enoyl-[acyl-carrier protein] reductase (NADPH, B-specific) | Dodec 2 enoyl ACPs + NADH + H+ -> Dodecanoyl_ACPs + NAD | p1_Open | - | - | -
RXN-9535:3-oxoacyl-[acyl-carrier protein] synthase | Dodecanoyl_ACPs + MALONYL_ACP + H+ -> CARBON-DIOXIDE + 3 oxo myristoyl ACPs + ACP | p1_Open | - | - | -
RXN-9652:3-oxoacyl-[acyl-carrier protein] synthase | H+ + Decanoyl_ACPs + MALONYL-COA -> CARBON-DIOXIDE + 3 oxo dodecanoyl ACPs + CO-A | p1_Open | - | - | -
RXN-9527:3-oxoacyl-[acyl-carrier protein] synthase | MALONYL_ACP + H+ + Octanoyl_ACPs -> CARBON-DIOXIDE + 3 oxo decanoyl ACPs + ACP | p1_Open | - | - | -
RXN-9650:3-oxoacyl-[acyl-carrier protein] synthase | Hexanoyl_ACPs + H+ + MALONYL-COA -> CARBON-DIOXIDE + 3 Oxo octanoyl ACPs + CO-A | p1_Open | - | - | -
RXN-9648:3-oxoacyl-[acyl-carrier protein] synthase | Butanoyl_ACPs + H+ + MALONYL-COA -> CARBON-DIOXIDE + CO-A + 3 oxo hexanoyl ACPs | p1_Open | - | - | -
RXN-9539:3-oxoacyl-[acyl-carrier protein] synthase | H+ + Myristoyl_ACPs + MALONYL_ACP -> CARBON-DIOXIDE + 3 oxo palmitoyl ACPs + ACP | p1_Open | - | - | -
PREPHENATEDEHYDROG-RXN:Prephenate dehydrogenase | NAD + PREPHENATE -> P-HYDROXY-PHENYLPYRUVATE + CARBON-DIOXIDE + NADH | p1_Open | - | SOLYC06G050630.2 or SOLYC09G011870.1 or SOLYC07G007590.1 | -
RIBULP3EPIM-RXN:ribulose phosphate 3-epimerase | RIBULOSE-5P <-> XYLULOSE-5-PHOSPHATE | p1_Open | - | SOLYC03G115820.2 or SOLYC05G007260.2 | -
PRPPSYN-RXN:NIL | 0.9 ATP + RIBOSE_5P + 0.1 aATP -> AMP + 0.9 H+ + 0.8 PRPP + 0.2 aPRPP | p1_Open | - | SOLYC10G007760.2 or SOLYC10G024410.1 or SOLYC08G077200.2 or SOLYC07G056330.2 or SOLYC06G061040.2 or SOLYC04G039620.2 or SOLYC04G039650.2 | -
TRANSALDOL-RXN:Transaldolase | D-SEDOHEPTULOSE-7-P + GAP <-> FRUCTOSE-6P + ERYTHROSE-4P | p1_Open | - | SOLYC00G006800.2 or SOLYC08G079070.2 | -
TRIOSEPISOMERIZATION-RXN:Triosephosphate isomerase | GAP <-> DIHYDROXY-ACETONE-PHOSPHATE | p1_Open | - | SOLYC06G005490.2 or SOLYC04G011510.2 or SOLYC01G111120.2 or SOLYC10G054870.1 | -
RXN0-2381:NIL | INDOLE-3-GLYCEROL-P <-> INDOLE + GAP | p1_Open | - | - | -
F16BDEPHOS-RXN:Fructose-bisphosphatase | H2O + FRUCTOSE-16-DIPHOSPHATE -> FRUCTOSE-6P + Pi | p1_Open | - | SOLYC05G052600.2 or SOLYC01G106010.2 or SOLYC10G086720.1 or SOLYC09G011810.2 or SOLYC10G086730.1 or SOLYC12G056530.1 or SOLYC04G071340.2 | -
RXN0-5184:Phosphorylase | Heteroglycans + 0.7 Pi + 0.3 aPi <-> GLC-1-P + 0.3 H+ | c1_Open | - | SOLYC09G031970.2 or SOLYC03G065340.2 or SOLYC02G077680.2 or SOLYC05G012510.2 | -
PHOSPHOGLUCMUT-RXN:|Phosphoglucomutase| | GLC-1-P <-> GLC-6-P | c1_Open | - | SOLYC08G077270.2 or SOLYC04G005030.2 or SOLYC04G045340.2 or SOLYC05G026490.2 or SOLYC03G006870.2 | -
MYO-INOSITOL-1-PHOSPHATE-SYNTHASE-RXN:myo-inositol-1-phosphate synthase | GLC-6-P -> 1-L-MYO-INOSITOL-1-P | c1_Open | - | SOLYC04G050810.1 or SOLYC05G051850.2 or SOLYC04G050820.1 or SOLYC04G050860.1 or SOLYC04G054740.2 | -
MYO-INOSITOL-1OR-4-MONOPHOSPHATASE-RXN:Myo-inositol-1(or 4)-monophosphatase | 1-L-MYO-INOSITOL-1-P + H2O + 0.3 H+ -> 0.3 aPi + MYO-INOSITOL + 0.7 Pi | c1_Open | - | SOLYC04G014800.2 or SOLYC11G012410.1 or SOLYC02G069010.2 or SOLYC01G109930.2 or SOLYC02G079270.2 or SOLYC03G044890.1 or SOLYC05G056490.2 or SOLYC01G097780.1 or SOLYC02G079250.2 | -
MYO-INOSITOL-OXYGENASE-RXN:Myo-inositol oxygenase | MYO-INOSITOL + OXYGEN-MOLECULE -> GLUCURONATE + H+ + H2O | c1_Open | - | SOLYC11G006570.1 or SOLYC06G062430.2 or SOLYC12G008650.1 or SOLYC10G005400.2 or SOLYC12G098120.1 | -
GLUCURONOKINASE-RXN:Glucuronokinase | 0.35 aATP + GLUCURONATE + 0.65 ATP -> 0.5 ADP + CPD-510 + 0.5 aADP + 0.85 H+ | c1_Open | - | SOLYC02G093440.2 | -
PHOSGLYPHOS-RXN:Phosphoglycerate kinase | 0.35 aATP + G3P + 0.65 ATP + 0.15 H+ <-> 0.5 ADP + DPG + 0.5 aADP | c1_Open | - | SOLYC09G008130.2 or SOLYC07G066610.2 or SOLYC07G066600.2 | -
GAPOXNPHOSPHN-RXN:Glyceraldehyde 3-phosphate dehydrogenase (phosphorylating) | GAP + NAD + 0.7 Pi + 0.3 aPi <-> DPG + NADH + 1.3 H+ | c1_Open | - | SOLYC05G005820.2 or SOLYC06G009630.1 or SOLYC02G020940.2 or SOLYC08G076220.2 or SOLYC01G098950.1 or SOLYC05G014470.2 or SOLYC04G082630.2 or SOLYC10G005510.2 or SOLYC03G111010.2 or SOLYC06G071920.2 or SOLYC03G111000.2 or SOLYC12G094640.1 or SOLYC04G009030.2 | -
RXN 10786 c | GDP-D-GLUCOSE + 0.7 Pi + 0.3 aPi -> GLC-1-P + 0.5 aGDP + 0.5 GDP + 0.8 H+ | c1_Open | - | - | -
2.7.7.34-RXN:Glucose-1-phosphate guanylyltransferase | 0.65 GTP + GLC-1-P + H+ + 0.35 aGTP -> GDP-D-GLUCOSE + 0.65 PPI + 0.35 aPPI | c1_Open | - | - | -
CELLULOSE-SYNTHASE-GDP-FORMING-RXN:Cellulose synthase (GDP-forming) | GDP-D-GLUCOSE -> 0.5 aGDP + CELLULOSE + 0.5 H+ + 0.5 GDP | c1_Open | - | SOLYC10G038020.1 or SOLYC02G072240.2 or SOLYC08G005280.1 or SOLYC07G005840.2 or SOLYC09G055560.1 or SOLYC08G023380.1 or SOLYC09G031570.1 or SOLYC03G097050.2 or SOLYC09G072820.2 or SOLYC11G056590.1 or SOLYC08G061100.2 or SOLYC11G050810.1 or SOLYC01G087210.2 | -
INORGPYROPHOSPHAT-RXN:Inorganic pyrophosphatase | 0.65 PPI + H2O + 0.35 aPPI -> 0.6 aPi + 1.4 Pi + 0.75 H+ | c1_Open | - | SOLYC08G083370.2 or SOLYC03G121420.2 or SOLYC00G112810.1 or SOLYC04G071880.2 or SOLYC06G068240.2 or SOLYC01G100390.2 or SOLYC09G010380.2 or SOLYC02G085050.2 or SOLYC02G069550.1 or SOLYC01G106430.2 or SOLYC06G062540.2 or SOLYC12G009840.1 or SOLYC03G117480.2 or SOLYC10G047950.1 or SOLYC06G062550.2 or SOLYC06G062560.1 or SOLYC12G055830.1 or SOLYC07G021710.2 or SOLYC07G007600.2 or SOLYC03G121430.1 or SOLYC08G013680.2 | -
GLU6PDEHYDROG-RXN:Glucose-6-phosphate 1-dehydrogenase | NADP + GLC-6-P -> D-6-P-GLUCONO-DELTA-LACTONE + H+ + NADPH | c1_Open | - | SOLYC07G045540.2 or SOLYC01G100950.2 or SOLYC02G093830.2 or SOLYC01G100960.2 or SOLYC05G015950.2 | -
6PGLUCONOLACT-RXN:NIL | D-6-P-GLUCONO-DELTA-LACTONE + H2O -> CPD-2961 + H+ | c1_Open | - | SOLYC01G010250.2 or SOLYC05G012110.2 or SOLYC06G053200.2 or SOLYC07G066270.2 or SOLYC03G082580.2 | -
6PGLUCONDEHYDROG-RXN:Phosphogluconate dehydrogenase (decarboxylating) | NADP + CPD-2961 -> RIBULOSE-5P + CARBON-DIOXIDE + NADPH | c1_Open | - | SOLYC05G010260.2 or SOLYC12G040570.1 or SOLYC01G099240.2 or SOLYC12G040580.1 or SOLYC01G081510.2 or SOLYC02G022930.2 or SOLYC12G056120.1 or SOLYC04G005160.1 | -
RIBULP3EPIM-RXN:ribulose phosphate 3-epimerase | RIBULOSE-5P <-> XYLULOSE-5-PHOSPHATE | c1_Open | - | SOLYC03G115820.2 or SOLYC05G007260.2 | -
PGLUCISOM-RXN:Glucose-6-phosphate isomerase | GLC-6-P <-> FRUCTOSE-6P | c1_Open | - | SOLYC12G014380.1 or SOLYC04G076090.2 | -
SUCROSE-PHOSPHATE-SYNTHASE-RXN:Sucrose-phosphate synthase | FRUCTOSE-6P + UDP_GLUCOSE -> SUCROSE-6P + 0.5 aUDP + 0.5 UDP + 0.5 H+ | c1_Open | - | SOLYC08G042000.2 or SOLYC07G007790.2 or SOLYC11G045110.1 or SOLYC09G092130.2 | -
SUCROSE-PHOSPHATASE-RXN:Sucrose-phosphatase | SUCROSE-6P + H2O + 0.3 H+ -> 0.3 aPi + 0.7 Pi + SUCROSE | c1_Open | - | SOLYC01G006740.2 or SOLYC10G081660.1 | -
SUCROSE-SYNTHASE-RXN:Sucrose synthase | 0.5 UDP + 0.5 aUDP + SUCROSE + 0.5 H+ -> UDP_GLUCOSE + FRU | c1_Open | - | SOLYC02G081300.2 or SOLYC07G042550.2 or SOLYC12G040700.1 or SOLYC09G098590.2 or SOLYC12G009300.1 or SOLYC07G042520.2 or SOLYC03G098290.2 | -
FRUCTOKINASE-RXN:Fructokinase | FRU + 0.35 aATP + 0.65 ATP -> 0.5 ADP + FRUCTOSE-6P + 0.5 aADP + 0.85 H+ | c1_Open | - | SOLYC11G042850.1 or SOLYC10G017620.2 or SOLYC06G073190.2 or SOLYC03G006860.2 or SOLYC02G091490.2 or SOLYC09G011850.2 or SOLYC09G066130.2 or SOLYC12G008510.1 or SOLYC11G065220.1 or SOLYC03G121070.2 or SOLYC02G091830.2 or SOLYC06G066440.2 or SOLYC05G012100.2 or SOLYC04G081400.2 | -
6PFRUCTPHOS-RXN:NIL | 0.65 ATP + 0.35 aATP + FRUCTOSE-6P -> FRUCTOSE-16-DIPHOSPHATE + 0.85 H+ + 0.5 aADP + 0.5 ADP | c1_Open | - | SOLYC04G072580.1 or SOLYC08G066100.2 or SOLYC07G045160.2 or SOLYC03G093520.2 or SOLYC12G095880.1 or SOLYC04G014270.2 or SOLYC06G063220.2 or SOLYC04G015200.2 or SOLYC11G010450.1 | -
F16ALDOLASE-RXN:Fructose-bisphosphate aldolase | FRUCTOSE-16-DIPHOSPHATE <-> GAP + DIHYDROXY-ACETONE-PHOSPHATE | c1_Open | - | SOLYC07G065900.2 or SOLYC03G118640.2 or SOLYC08G008530.1 or SOLYC01G110360.2 or SOLYC00G017920.1 or SOLYC02G084440.2 or SOLYC10G083570.1 or SOLYC10G054390.1 or SOLYC09G009260.2 or SOLYC05G008600.2 or SOLYC10G054340.1 or SOLYC10G054380.1 or SOLYC02G062340.2 | -
TRIOSEPISOMERIZATION-RXN:Triosephosphate isomerase | GAP <-> DIHYDROXY-ACETONE-PHOSPHATE | c1_Open | - | SOLYC06G005490.2 or SOLYC04G011510.2 or SOLYC01G111120.2 or SOLYC10G054870.1 | -
GLYC3PDEHYDROGBIOSYN-RXN:Glycerol-3-phosphate dehydrogenase (NAD(P)+) | NADH + DIHYDROXY-ACETONE-PHOSPHATE + H+ -> GLYCEROL-3P + NAD | c1_Open | - | SOLYC06G048920.2 | -
1.2.1.9-RXN:Glyceraldehyde-3-phosphate dehydrogenase (NADP+) | H2O + NADP + GAP -> G3P + 2 H+ + NADPH | c1_Open | - | SOLYC07G005390.2 | -
3PGAREARR-RXN:Phosphoglycerate mutase | G3P <-> 2-PG | c1_Open | - | SOLYC01G098590.2 or SOLYC07G044840.2 or SOLYC01G098580.2 or SOLYC08G081390.2 or SOLYC02G065080.2 or SOLYC10G045430.1 or SOLYC04G072800.2 or SOLYC06G005370.2 or SOLYC04G054820.2 | -
Phloem output | 0.00041867 CYS [c1_Open] + 0.0240792 GLN [c1_Open] + 0.00689109 THR [c1_Open] + 0.0792079 FRU [c1_Open] + 0.960396 H+ [e1_Open] + 0.00221782 LYS [c1_Open] + 0.0060198 L-ASPARTATE [c1_Open] + 0.00041867 TYR [c1_Open] + 0.00041867 TRP [c1_Open] + 0.00205941 LEU [c1_Open] + 0.00570297 PHE [c1_Open] + 0.0124356 GLT [c1_Open] + 0.00150495 ASN [c1_Open] + 0.0693069 GLC [c1_Open] + 0.00041867 PRO [c1_Open] + 0.00277228 VAL [c1_Open] + 0.732673 sSUCROSE [b1_Open] + 0.00041867 MET [c1_Open] + 0.00388119 L-ALPHA-ALANINE [c1_Open] + 0.0039604 SER [c1_Open] + 0.00174257 ILE [c1_Open] + 0.000712871 GLY [c1_Open] + 0.00041867 ARG [c1_Open] + 0.00041867 HIS [c1_Open] + 0.00229703 4-AMINO-BUTYRATE [c1_Open] -> 0.960396 H+ [c1_Open] | several | - | - | -
2.4.1.111-RXN:Coniferyl-alcohol glucosyltransferase | UDP_GLUCOSE + CONIFERYL-ALCOHOL -> CPD-1777 + 0.5 aUDP + 0.5 UDP + 0.5 H+ | c1_Open | - | SOLYC02G085660.1 or SOLYC02G063000.2 or SOLYC05G012670.1 or SOLYC07G043480.1 or SOLYC02G088500.1 or SOLYC09G059170.1 or SOLYC05G053400.1 or SOLYC02G062990.1 or SOLYC05G053120.1 | -
CONIFERIN-BETA-GLUCOSIDASE-RXN:Coniferin β-glucosidase | CPD-1777 + H2O -> CONIFERYL-ALCOHOL + GLC | c1_Open | - | SOLYC07G063390.2 or SOLYC02G080300.2 or SOLYC09G075070.2 or SOLYC02G080310.2 or SOLYC02G080290.2 or SOLYC07G063370.2 | -
MALTODEG-RXN:NIL | MALTOSE <-> GLC + Heteroglycans | c1_Open | - | SOLYC04G053120.2 | -
GLUCOKIN-RXN:Glucokinase | 0.35 aATP + 0.65 ATP + GLC -> 0.5 ADP + GLC-6-P + 0.5 aADP + 0.85 H+ | c1_Open | - | SOLYC12G008510.1 or SOLYC11G065220.1 or SOLYC03G121070.2 or SOLYC02G091830.2 or SOLYC06G066440.2 or SOLYC04G081400.2 | -
UGD-RXN:NIL | 2 NAD + UDP_GLUCOSE + H2O -> 2 NADH + UDP-GLUCURONATE + 3 H+ | c1_Open | - | SOLYC02G067080.2 or SOLYC02G088680.1 or SOLYC04G064710.2 or SOLYC04G082180.2 or SOLYC04G074530.2 or SOLYC03G065350.1 or SOLYC11G071290.1 or SOLYC06G072160.2 or SOLYC03G044200.2 or SOLYC08G083280.2 or SOLYC12G094500.1 or SOLYC04G074540.2 or SOLYC03G115380.1 or SOLYC06G059740.2 or SOLYC06G069550.1 or SOLYC04G082170.2 or SOLYC02G088690.2 | -
RXN-1461:NIL | SUCROSE + H2O -> FRU + GLC | c1_Open | - | SOLYC11G020610.1 or SOLYC03G083910.2 or SOLYC09G010090.2 or SOLYC00G021660.1 or SOLYC08G045720.1 or SOLYC11G067050.1 or SOLYC10G085360.1 or SOLYC01G058020.2 or SOLYC10G085650.1 or SOLYC03G121680.1 or SOLYC10G083300.1 or SOLYC10G083290.1 or SOLYC01G111100.2 or SOLYC11G007270.1 or SOLYC01G100810.2 or SOLYC10G085640.1 or SOLYC09G010080.2 or SOLYC08G079080.2 or SOLYC06G065210.2 or SOLYC04G081440.2 or SOLYC01G058010.2 | -
IMIDPHOSDEHYD-RXN:Imidazoleglycerol-phosphate dehydratase | D-ERYTHRO-IMIDAZOLE-GLYCEROL-P -> H2O + IMIDAZOLE-ACETOL-P | p1_Open | - | SOLYC09G076020.2 | -
MALATE-DEH-RXN:Malate dehydrogenase | NAD + MAL <-> OXALACETIC_ACID + NADH + H+ | p1_Open | - | SOLYC01G106480.2 or SOLYC11G007990.1 or SOLYC03G071590.2 or SOLYC01G090710.2 or SOLYC12G014180.1 or SOLYC09G090140.2 or SOLYC09G091070.1 or SOLYC03G115990.1 or SOLYC07G062650.2 or SOLYC02G063490.2 | -
MALATE DEHYDROGENASE NADPs RXN p | OXALACETIC_ACID + NADPH + H+ -> NADP + MAL | p1_Open | - | - | -
MALIC-NADP-RXN:Malate dehydrogenase (oxaloacetate decarboxylating) (NADP+) | NADP + MAL -> PYRUVATE + CARBON-DIOXIDE + NADPH | p1_Open | - | SOLYC12G044600.2 or SOLYC12G008430.1 or SOLYC08G066290.2 or SOLYC08G066360.2 or SOLYC05G050120.2 or SOLYC03G120990.2 | -
HISTIDPHOS-RXN:Histidinol-phosphatase | L-HISTIDINOL-P + H2O -> HISTIDINOL + Pi | p1_Open | - | SOLYC01G109930.2 or SOLYC01G097780.1 | -
HISTOLDEHYD-RXN:Histidinol dehydrogenase | HISTIDINOL + NAD -> 0.65 bHISTIDINAL + NADH + 0.35 HISTIDINAL + 1.35 H+ | p1_Open | - | SOLYC02G071890.2 | -
HISTALDEHYD-RXN:Histidinol dehydrogenase | 0.35 HISTIDINAL + H2O + NAD + 0.65 bHISTIDINAL -> HIS + 1.65 H+ + NADH | p1_Open | - | SOLYC02G071890.2 | -
RXN-8001:NIL | HISTIDINOL + H2O + 2 NAD -> 3 H+ + HIS + 2 NADH | p1_Open | - | SOLYC02G071890.2 | -
HOMOSERKIN-RXN:Homoserine kinase | HOMO-SER + 0.1 aATP + 0.9 ATP -> O-PHOSPHO-L-HOMOSERINE + 0.8 ADP + 0.9 H+ + 0.2 aADP | p1_Open | - | SOLYC04G008760.1 | -
THRESYN-RXN:Threonine synthase | O-PHOSPHO-L-HOMOSERINE + H2O -> THR + Pi | p1_Open | - | SOLYC06G062840.2 or SOLYC03G121910.1 | -
THREDEHYD-RXN:Threonine dehydratase | THR -> AMMONIUM + 2-OXOBUTANOATE | p1_Open | - | SOLYC09G008670.2 or SOLYC10G083760.1 or SOLYC10G086160.1 or SOLYC10G083540.1 | -
GLUC1PADENYLTRANS-RXN:Glucose-1-phosphate adenylyltransferase | GLC-1-P + 0.45 H+ + 0.1 aATP + 0.9 ATP -> 0.55 PPI + ADP-D-GLUCOSE + 0.45 bPPI | p1_Open | - | SOLYC07G056140.2 or SOLYC08G015670.2 or SOLYC07G019440.2 or SOLYC01G079790.2 or SOLYC03G113790.2 or SOLYC12G011120.1 or SOLYC01G109790.2 | -
GLYCOGENSYN-RXN:Starch (bacterial glycogen) synthase | ADP-D-GLUCOSE -> 0.2 aADP + STARCH + 0.8 ADP + 0.8 H+ | p1_Open | - | SOLYC02G091760.1 or SOLYC03G083090.2 or SOLYC02G088000.2 or SOLYC05G025910.2 or SOLYC08G083320.2 or SOLYC02G080570.2 or SOLYC07G025180.1 or SOLYC02G071040.2 or SOLYC10G046840.1 or SOLYC02G091750.2 or SOLYC06G048800.1 or SOLYC02G091770.1 or SOLYC03G059290.1 or SOLYC11G039760.1 or SOLYC01G056650.1 or SOLYC07G042830.2 or SOLYC07G039260.1 | -
MALTODEXGLUCOSID-RXN:NIL | STARCH + H2O -> GLC | p1_Open | - | SOLYC05G009470.2 or SOLYC04G049070.2 or SOLYC05G015220.2 or SOLYC08G075530.2 or SOLYC04G007160.1 or SOLYC04G009630.2 or SOLYC05G015250.2 or SOLYC02G069670.2 or SOLYC04G007150.2 or SOLYC03G094020.2 | -
GLUCOKIN-RXN:Glucokinase | GLC + 0.1 aATP + 0.9 ATP -> 0.9 H+ + 0.8 ADP + 0.2 aADP + GLC-6-P | p1_Open | - | SOLYC12G008510.1 or SOLYC11G065220.1 or SOLYC03G121070.2 or SOLYC02G091830.2 or SOLYC06G066440.2 or SOLYC04G081400.2 | -
PHOSPHOGLUCMUT-RXN:|Phosphoglucomutase| | GLC-1-P <-> GLC-6-P | p1_Open | - | SOLYC08G077270.2 or SOLYC04G005030.2 or SOLYC04G045340.2 or SOLYC05G026490.2 or SOLYC03G006870.2 | -
GLU6PDEHYDROG-RXN:Glucose-6-phosphate 1-dehydrogenase | NADP + GLC-6-P -> D-6-P-GLUCONO-DELTA-LACTONE + H+ + NADPH | p1_Open | - | SOLYC07G045540.2 or SOLYC01G100950.2 or SOLYC02G093830.2 or SOLYC01G100960.2 or SOLYC05G015950.2 | -
6PGLUCONOLACT-RXN:NIL | D-6-P-GLUCONO-DELTA-LACTONE + H2O -> H+ + CPD-2961 | p1_Open | - | SOLYC01G010250.2 or SOLYC05G012110.2 or SOLYC06G053200.2 or SOLYC07G066270.2 or SOLYC03G082580.2 | -
6PGLUCONDEHYDROG-RXN:Phosphogluconate dehydrogenase (decarboxylating) | CPD-2961 + NADP -> RIBULOSE-5P + CARBON-DIOXIDE + NADPH | p1_Open | - | SOLYC05G010260.2 or SOLYC12G040570.1 or SOLYC01G099240.2 or SOLYC12G040580.1 or SOLYC01G081510.2 or SOLYC02G022930.2 or SOLYC12G056120.1 or SOLYC04G005160.1 | -
RXN-1827:NIL | H2O + 2 STARCH -> MALTOSE | p1_Open | - | SOLYC08G077530.2 or SOLYC07G052690.2 or SOLYC01G094580.2 or SOLYC01G067660.2 or SOLYC08G082810.2 or SOLYC08G005780.2 or SOLYC09G091030.2 or SOLYC08G007130.2 | -
RXN-2141:NIL | MALTOSE + H2O -> 2 GLC | p1_Open | - | SOLYC05G009470.2 or SOLYC04G049070.2 or SOLYC05G015220.2 or SOLYC08G075530.2 or SOLYC04G007160.1 or SOLYC04G009630.2 or SOLYC02G069670.2 or SOLYC04G007150.2 or SOLYC03G094020.2 | -
RXN-1826:starch phosphorylase | STARCH + Pi -> GLC-1-P | p1_Open | - | SOLYC09G031970.2 or SOLYC03G065340.2 or SOLYC02G077680.2 or SOLYC05G012510.2 | -
GLY3KIN-RXN:Glycerate kinase | GLYCERATE + 0.1 aATP + 0.9 ATP -> G3P + 0.2 aADP + 0.8 ADP + 0.9 H+ | p1_Open | - | SOLYC03G120430.2 | -
SULFATE-ADENYLYLTRANS-RXN:Sulfate adenylyltransferase | SULFATE + 0.45 H+ + 0.1 aATP + 0.9 ATP -> 0.55 PPI + APS + 0.45 bPPI | p1_Open | - | SOLYC04G076870.2 or SOLYC03G005250.2 or SOLYC03G005260.2 or SOLYC09G082860.2 | -
ASPARTATEKIN-RXN:Aspartate kinase | L-ASPARTATE + 0.1 H+ + 0.1 aATP + 0.9 ATP -> 0.8 ADP + 0.2 aADP + L-BETA-ASPARTYL-P | p1_Open | - | SOLYC11G040380.1 or SOLYC01G005240.2 or SOLYC11G040390.1 or SOLYC11G072010.1 or SOLYC06G064550.2 | -
ASPARTATE-SEMIALDEHYDE-DEHYDROGENASE-RXN:Aspartate-semialdehyde dehydrogenase | L-BETA-ASPARTYL-P + H+ + NADPH -> NADP + Pi + L-ASPARTATE-SEMIALDEHYDE | p1_Open | - | SOLYC01G005250.2 | -
HOMOSERDEHYDROG-RXN:Homoserine dehydrogenase | L-ASPARTATE-SEMIALDEHYDE + NADPH + H+ -> NADP + HOMO-SER | p1_Open | - | SOLYC11G040380.1 or SOLYC11G040390.1 or SOLYC03G114340.2 or SOLYC11G072010.1 or SOLYC06G064550.2 | -
HOMOSERDEHYDROG-RXN:Homoserine dehydrogenase | NADH + L-ASPARTATE-SEMIALDEHYDE + H+ -> HOMO-SER + NAD | p1_Open | - | SOLYC11G040380.1 or SOLYC11G040390.1 or SOLYC03G114340.2 or SOLYC11G072010.1 or SOLYC06G064550.2 | -
Protein Translocation c | 0.50575 aATP + 0.93925 ATP + 1.445 H2O -> 0.4335 aPi + 0.7225 ADP + 1.0115 Pi + Protein tranlocation cost + 0.7225 aADP + 0.79475 H+ | c1_Open | - | - | -
LYSINE--TRNA-LIGASE-RXN:Lysine--tRNA ligase | LYS_tRNAs + 0.65 ATP + 0.35 aATP + LYS + H+ -> Charged LYS tRNAs + 0.35 aPPI + 0.65 PPI + AMP | c1_Open | - | SOLYC06G050400.1 or SOLYC11G020030.1 or SOLYC06G073330.2 or SOLYC12G044690.1 or SOLYC10G076610.1 or SOLYC07G019620.1 or SOLYC01G005540.2 | -
ISOLEUCINE--TRNA-LIGASE-RXN:Isoleucine--tRNA ligase | ILE_tRNAs + 0.35 aATP + ILE + 0.65 ATP + H+ -> Charged ILE tRNAs + 0.35 aPPI + 0.65 PPI + AMP | c1_Open | - | SOLYC11G012140.1 or SOLYC01G080810.2 | -
Protein Processing c | 0.1071 aATP + 0.1989 ATP + 0.306 H2O -> 0.0918 aPi + 0.153 ADP + 0.2142 Pi + Protein processing cost + 0.153 aADP + 0.1683 H+ | c1_Open | - | - | -
GLYCINE--TRNA-LIGASE-RXN:Glycine--tRNA ligase | GLY_tRNAs + 0.35 aATP + GLY + 0.65 ATP + H+ -> 0.35 aPPI + Charged GLY tRNAs + 0.65 PPI + AMP | c1_Open | - | SOLYC03G118170.2 or SOLYC11G039830.1 or SOLYC01G090200.2 | -
LEUCINE--TRNA-LIGASE-RXN:Leucine--tRNA ligase | 0.35 aATP + 0.65 ATP + LEU + H+ + LEU_tRNAs -> 0.65 PPI + 0.35 aPPI + Charged LEU tRNAs + AMP | c1_Open | - | SOLYC02G080990.1 or SOLYC02G065300.1 or SOLYC02G069140.1 or SOLYC02G080980.2 or SOLYC02G081000.1 | -
ASPARAGINE--TRNA-LIGASE-RXN:Asparagine--tRNA ligase | ASN_tRNAs + 0.35 aATP + 0.65 ATP + H+ + ASN -> Charged ASN tRNAs + 0.35 aPPI + 0.65 PPI + AMP | c1_Open | - | SOLYC03G019940.2 or SOLYC10G080710.1 or SOLYC09G057950.2 | -
PROTON ATPase c | 0.35 aATP [c1_Open] + 0.65 ATP [c1_Open] + H2O [c1_Open] + 0.45 H+ [c1_Open] -> 0.3 aPi [c1_Open] + 0.5 ADP [c1_Open] + 0.7 Pi [c1_Open] + 0.5 aADP [c1_Open] + H+ [e1_Open] | several | - | - | -
ATPase_tx | 0.35 aATP + 0.65 ATP + H2O -> 0.3 aPi + 0.5 ADP + 0.7 Pi + 0.5 aADP + 0.55 H+ | c1_Open | - | - | -
ASNSYNA-RXN:Aspartate--ammonia ligase | 0.35 aATP + 0.65 ATP + AMMONIUM + L-ASPARTATE -> 0.35 aPPI + 0.65 PPI + H+ + AMP + ASN | c1_Open | - | SOLYC09G082780.2 or SOLYC04G055210.2 or SOLYC05G012200.2 or SOLYC01G079880.2 or SOLYC06G054370.1 | -
ATP-CITRATE-PRO-S--LYASE-RXN:ATP-citrate (pro-S-)-lyase | 0.35 aATP + 0.65 ATP + CIT + CO-A + 0.45 H+ -> ACETYL-COA + 0.5 ADP + 0.7 Pi + OXALACETIC_ACID + 0.5 aADP + 0.3 aPi | c1_Open | - | SOLYC04G039670.2 or SOLYC01G101040.2 or SOLYC05G005160.2 or SOLYC01G059880.2 or SOLYC12G099260.1 | -
SERINE-O-ACETTRAN-RXN:Serine O-acetyltransferase | SER + ACETYL-COA -> ACETYLSERINE + CO-A | c1_Open | - | SOLYC12G008780.1 or SOLYC02G082850.2 or SOLYC07G065340.1 or SOLYC10G006040.1 | -
ACSERLY-RXN:Cysteine synthase | ACETYLSERINE + 0.15 bHS + 0.85 HS -> ACET + CYS + 0.15 H+ | c1_Open | - | SOLYC08G014340.2 or SOLYC10G012370.2 or SOLYC01G097930.2 or SOLYC01G097940.1 or SOLYC01G097920.2 or SOLYC07G065470.2 or SOLYC01G097950.2 or SOLYC04G058120.1 or SOLYC01G094790.2 or SOLYC09G082060.2 | -
ASPARTATE--TRNA-LIGASE-RXN:Aspartate--tRNA ligase | ASP_tRNAs + 0.35 aATP + 0.65 ATP + L-ASPARTATE + H+ -> Charged ASP tRNAs + 0.35 aPPI + 0.65 PPI + AMP | c1_Open | - | SOLYC05G056250.2 or SOLYC01G106740.2 | -
PROTONATP rev vc | 0.35 aATP [c1_Open] + 0.65 ATP [c1_Open] + 1.45 H+ [c1_Open] + H2O [c1_Open] -> 0.3 aPi [c1_Open] + 0.5 ADP [c1_Open] + 0.7 Pi [c1_Open] + 0.5 aADP [c1_Open] + 2 H+ [v1_Open] | several | - | - | -
HISTIDINE--TRNA-LIGASE-RXN:Histidine--tRNA ligase | 0.35 aATP + 0.65 ATP + H+ + HIS + HIS_tRNAs -> 0.65 PPI + Charged HIS tRNAs + 0.35 aPPI + AMP | c1_Open | - | SOLYC11G044960.1 or SOLYC03G119280.2 or SOLYC01G102800.2 | -
SERINE--TRNA-LIGASE-RXN:Serine--tRNA ligase | SER_tRNAs + 0.35 aATP + SER + 0.65 ATP + H+ -> Charged SER tRNAs + 0.65 PPI + AMP + 0.35 aPPI | c1_Open | - | SOLYC01G098880.2 or SOLYC04G079870.1 or SOLYC04G074590.2 or SOLYC04G074630.2 | -
TYROSINE--TRNA-LIGASE-RXN:Tyrosine--tRNA ligase | TYR + 0.35 aATP + 0.65 ATP + TYR_tRNAs + H+ -> 0.65 PPI + 0.35 aPPI + AMP + Charged TYR tRNAs | c1_Open | - | SOLYC07G008530.1 or SOLYC01G109360.2 | -
GLURS-RXN:Glutamate--tRNA ligase | GLT_tRNAs + 0.35 aATP + 0.65 ATP + H+ + GLT -> Charged GLT tRNAs + 0.35 aPPI + AMP + 0.65 PPI | c1_Open | - | SOLYC01G102410.2 or SOLYC01G096870.2 or SOLYC06G068320.2 or SOLYC01G112290.2 or SOLYC03G117330.2 | -
METHIONINE--TRNA-LIGASE-RXN:Methionine--tRNA ligase | 0.35 aATP + MET + MET_tRNAs + 0.65 ATP + H+ -> 0.35 aPPI + Charged MET tRNAs + AMP + 0.65 PPI | c1_Open | - | SOLYC08G015960.2 or SOLYC05G054600.2 or SOLYC07G008950.2 or SOLYC06G048610.2 | -
PHENYLALANINE--TRNA-LIGASE-RXN:Phenylalanine--tRNA ligase | PHE_tRNAs + 0.65 ATP + 0.35 aATP + PHE + H+ -> Charged PHE tRNAs + 0.65 PPI + 0.35 aPPI + AMP | c1_Open | - | SOLYC05G056260.2 or SOLYC02G061620.1 or SOLYC01G008310.2 or SOLYC10G007060.2 or SOLYC01G081220.1 or SOLYC02G090860.2 | -
ALANINE--TRNA-LIGASE-RXN:Alanine--tRNA ligase | 0.35 aATP + ALA_tRNAs + L-ALPHA-ALANINE + 0.65 ATP + H+ -> 0.35 aPPI + Charged ALA tRNAs + AMP + 0.65 PPI | c1_Open | - | SOLYC03G097290.2 or SOLYC01G111990.2 | -
ARGSUCCINSYN-RXN:argininosuccinate synthetase | L-CITRULLINE + 0.35 aATP + 0.65 ATP + L-ASPARTATE -> 0.35 aPPI + L-ARGININO-SUCCINATE + AMP + 0.65 PPI + H+ | c1_Open | - | SOLYC05G012270.2 | -
ARGSUCCINLYA-RXN:Argininosuccinate lyase | L-ARGININO-SUCCINATE -> ARG + FUM | c1_Open | - | SOLYC04G076320.2 | -
ARGININE--TRNA-LIGASE-RXN:Arginine--tRNA ligase | 0.35 aATP + 0.65 ATP + H+ + ARG_tRNAs + ARG -> 0.65 PPI + Charged ARG tRNAs + 0.35 aPPI + AMP | c1_Open | - | SOLYC12G008570.1 | -
FUMHYDR-RXN:Fumarate hydratase | FUM + H2O <-> MAL | c1_Open | - | SOLYC06G009820.2 or SOLYC06G009830.2 or SOLYC06G009840.2 or SOLYC09G075450.2 | -
MALIC-NADP-RXN:Malate dehydrogenase (oxaloacetate decarboxylating) (NADP+) | NADP + MAL -> PYRUVATE + CARBON-DIOXIDE + NADPH | c1_Open | - | SOLYC12G044600.2 or SOLYC12G008430.1 or SOLYC08G066290.2 or SOLYC08G066360.2 or SOLYC05G050120.2 or SOLYC03G120990.2 | -
ALANINE-AMINOTRANSFERASE-RXN:Alanine aminotransferase | L-ALPHA-ALANINE + 2-KETOGLUTARATE <-> PYRUVATE + GLT | c1_Open | - | SOLYC03G123610.2 or SOLYC01G017610.1 or SOLYC05G031600.1 or SOLYC01G007940.2 or SOLYC06G063090.2 or SOLYC03G123600.2 or SOLYC11G071280.1 or SOLYC05G013380.2 | -
GLUTDECARBOX-RXN:Glutamate decarboxylase | H+ + GLT -> CARBON-DIOXIDE + 4-AMINO-BUTYRATE | c1_Open | - | SOLYC01G005000.2 or SOLYC04G025530.2 or SOLYC03G098240.2 or SOLYC11G011920.1 or SOLYC05G054050.2 | -
THREONINE--TRNA-LIGASE-RXN:Threonine--tRNA ligase | 0.35 aATP + THR_tRNAs + THR + 0.65 ATP + H+ -> 0.35 aPPI + 0.65 PPI + Charged THR tRNAs + AMP | c1_Open | - | SOLYC07G064750.1 or SOLYC07G048080.2 or SOLYC08G074550.2 or SOLYC05G005800.2 | -
NADH-KINASE-RXN:NIL | 0.35 aATP + NADH + 0.65 ATP -> 0.5 ADP + NADPH + 0.5 aADP + 0.85 H+ | c1_Open | - | SOLYC06G060060.2 or SOLYC07G062150.2 or SOLYC01G008560.2 or SOLYC00G017910.1 | -
Protein Polymerisation c | 1.3 GTP + 0.7 aGTP + 2 H2O -> aGDP + Protein polymerisation cost + 1.4 Pi + GDP + 1.1 H+ + 0.6 aPi | c1_Open | - | - | -
RXN-9104:NIL | UDP-D-XYLOSE -> 0.5 aUDP + 0.5 UDP + XYLAN + 0.5 H+ | c1_Open | - | SOLYC09G007420.2 or SOLYC07G054440.2 or SOLYC01G067930.2 or SOLYC02G081890.2 | -
ISOCIT-CLEAV-RXN:Isocitrate lyase | THREO-DS-ISO-CITRATE -> GLYOX + SUC | x1_Open | - | SOLYC05G056270.2 or SOLYC07G052480.2 | -
GLYCINE-AMINOTRANSFERASE-RXN:Glycine aminotransferase | GLYOX + GLT <-> GLY + 2-KETOGLUTARATE | x1_Open | - | SOLYC12G099930.1 or SOLYC01G007940.2 or SOLYC05G013380.2 | -
ALANINE-AMINOTRANSFERASE-RXN:Alanine aminotransferase | 2-KETOGLUTARATE + L-ALPHA-ALANINE <-> GLT + PYRUVATE | x1_Open | - | SOLYC03G123610.2 or SOLYC01G017610.1 or SOLYC05G031600.1 or SOLYC01G007940.2 or SOLYC06G063090.2 or SOLYC03G123600.2 or SOLYC11G071280.1 or SOLYC05G013380.2 | -
ASPAMINOTRANS-RXN:Aspartate aminotransferase | 2-KETOGLUTARATE + L-ASPARTATE <-> OXALACETIC_ACID + GLT | x1_Open | - | SOLYC10G075170.1 or SOLYC04G054710.2 or SOLYC08G079750.2 or SOLYC07G055210.2 or SOLYC03G007070.2 or SOLYC11G044840.1 or SOLYC03G120450.2 or SOLYC08G041870.2 or SOLYC08G068330.2 or SOLYC07G032740.2 | -
CITSYN-RXN:Citrate (si)-synthase | OXALACETIC_ACID + ACETYL-COA + H2O -> CIT + CO-A + H+ | x1_Open | - | SOLYC01G073740.2 or SOLYC10G045320.1 or SOLYC12G011000.1 or SOLYC07G055840.2 | -
ACETATE--COA-LIGASE-RXN:acetate--CoA ligase | ACET + 0.35 aATP + 0.65 ATP + CO-A -> AMP + 0.35 aPPI + 0.65 PPI + ACETYL-COA | x1_Open | - | SOLYC12G044290.1 or SOLYC07G017860.2 or SOLYC02G094640.2 or SOLYC12G099360.1 or SOLYC12G038400.1 or SOLYC01G060180.2 or SOLYC12G100340.1 or SOLYC03G114460.2 | -